# Cardiolipin Biosynthesis CL(16:0/16:0/20:4(5Z,8Z,11Z,14Z)/22:1(13Z)) (SMP0098308, PW099331)

Organism: Drosophila melanogaster
Category: Metabolic

## Description
Cardiolipin (CL) is an important component of the inner mitochondrial membrane where it constitutes about 20% of the total lipid composition. It is essential for the optimal function of numerous enzymes that are involved in mitochondrial energy metabolism (Wikipedia). Cardiolipin biosynthesis occurs mainly in the mitochondria, but there also exists an alternative synthesis route for CDP-diacylglycerol that takes place in the endoplasmic reticulum. This second route may supplement this pathway. All membrane-localized enzymes are coloured dark green in the image. First, dihydroxyacetone phosphate (or glycerone phosphate) from glycolysis is used by the cytosolic enzyme glycerol-3-phosphate dehydrogenase [NAD(+)] to synthesize sn-glycerol 3-phosphate. Second, the mitochondrial outer membrane enzyme glycerol-3-phosphate acyltransferase esterifies an acyl-group to the sn-1 position of sn-glycerol 3-phosphate to form 1-acyl-sn-glycerol 3-phosphate (lysophosphatidic acid or LPA). Third, the enzyme 1-acyl-sn-glycerol-3-phosphate acyltransferase converts LPA into phosphatidic acid (PA or 1,2-diacyl-sn-glycerol 3-phosphate) by esterifying an acyl-group to the sn-2 position of the glycerol backbone. PA is then transferred to the inner mitochondrial membrane to continue cardiolipin synthesis. Fourth, magnesium-dependent phosphatidate cytidylyltransferase catalyzes the conversion of PA into CDP-diacylglycerol. Fifth, CDP-diacylglycerol--glycerol-3-phosphate 3-phosphatidyltransferase synthesizes phosphatidylglycerophosphate (PGP). Sixth, phosphatidylglycerophosphatase and protein-tyrosine phosphatase dephosphorylates PGP to form phosphatidylglycerol (PG). Last, cardiolipin synthase catalyzes the synthesis of cardiolipin by transferring a phosphatidyl group from a second CDP-diacylglycerol to PG. It requires a divalent metal cation cofactor.

## Steps
1. NADH + Dihydroxyacetone phosphate + Hydrogen Ion => NAD + Glycerol 3-phosphate; catalyst: Glycerol-3-phosphate dehydrogenase [NAD(+)], cytoplasmic (Gpdh)
2. Palmityl-CoA + Glycerol 3-phosphate => Coenzyme A + LPA(16:0/0:0); catalyst: BcDNA.GH07066 (mino)
3. Palmityl-CoA + LPA(16:0/0:0) => Coenzyme A + PA(16:0/16:0); catalyst: 1-acyl-sn-glycerol-3-phosphate acyltransferase (Agpat1)
4. Transport: PA(16:0/16:0) [Mitochondrial Outer Membrane] => PA(16:0/16:0) [Mitochondrial Inner Membrane]
5. Cytidine triphosphate + PA(16:0/16:0) => Pyrophosphate + CDP-DG(16:0/16:0); catalyst: Phosphatidate cytidylyltransferase (CdsA-RA); EC 2.7.7.41
6. Glycerol 3-phosphate + CDP-DG(16:0/16:0) => Cytidine monophosphate + PGP(16:0/16:0); catalyst: CDP-diacylglycerol--glycerol-3-phosphate 3-phosphatidyltransferase (PL D); EC 2.7.8.5
7. Water + PGP(16:0/16:0) => PG(16:0/16:0) + Phosphate; catalyst: Phosphatidylglycerophosphatase and protein-tyrosine phosphatase 1 (PTPMT1)
8. PG(16:0/16:0) + CDP-DG(20:4(5Z,8Z,11Z,14Z)/22:1(13Z)) => Cytidine monophosphate + CL(16:0/16:0/20:4(5Z,8Z,11Z,14Z)/22:1(13Z)); catalyst: Probable cardiolipin synthase (CMP-forming) (CLS)

## Linked pathways
Glycolysis via Dihydroxyacetone phosphate

## Proteins
Phosphatidate cytidylyltransferase (CdsA-RA, B6IDT4); BcDNA.GH07066 (mino, Q9Y137); 1-acyl-sn-glycerol-3-phosphate acyltransferase (Agpat1, Q9VYJ4); Glycerol-3-phosphate dehydrogenase [NAD(+)], cytoplasmic (Gpdh, Q9VML0); CDP-diacylglycerol--glycerol-3-phosphate 3-phosphatidyltransferase (PL D, Q9VE36); Phosphatidylglycerophosphatase and protein-tyrosine phosphatase 1 (PTPMT1, Q9VCI6); Probable cardiolipin synthase (CMP-forming) (CLS, Q9VBN4)

## Metabolites
CDP-DG(16:0/16:0); CDP-DG(20:4(5Z,8Z,11Z,14Z)/22:1(13Z)); CL(16:0/16:0/20:4(5Z,8Z,11Z,14Z)/22:1(13Z)); Coenzyme A; Cytidine monophosphate; Cytidine triphosphate; Dihydroxyacetone phosphate; Glycerol 3-phosphate; Hydrogen Ion; LPA(16:0/0:0); NAD; NADH; PA(16:0/16:0); PG(16:0/16:0); PGP(16:0/16:0); Palmityl-CoA; Phosphate; Pyrophosphate; Water